A KEGG organism pathway
Organism: Halomonas sp. FeN2 (Prokaryotes > Bacteria > other Gammaproteobacteria > Halomonas)
Projected from a reference pathway through KEGG orthologs, so not all of it need apply to this organism.
Only part of this genome's gene assignments is listed here.

[Genes]
* htpG (KF947_19805): molecular chaperone HtpG [K04079]
* KF947_12385: Hsp20/alpha crystallin family protein [K13993]

The pathway described above: Protein processing in endoplasmic reticulum - Halomonas sp. FeN2
KEGG pathway hafn04141
Class: Genetic Information Processing > Folding, sorting and degradation
